One subsystem of model_updatedBiggDatabase (BioSystemsUM/bit-analysis), a genome-scale metabolic model of an organism or community that the file does not name: 665 reactions and 73 genes (part 2 of 4).
The model file names no subsystems; reactions are grouped by the subsystem or pathway that their identifiers have in BiGG, VMH, KEGG or MetaCyc, so a group may be only a fragment of its pathway.

187. cit c+h p→h c+cit p
   h p H+ [periplasm] + cit c Citrate [cytosol] -> h c H+ [cytosol] + cit p Citrate [periplasm]

188. atp c+h2o c+pgp140 c→adp c+h c+pi c+pgp140 p
   pgp140 c Phosphatidylglycerophosphate (ditetradecanoyl, n-C14:0) [cytosol] + atp c ATP C10H12N5O13P3 [cytosol] + h2o c H2O H2O [cytosol] -> pi c Phosphate [cytosol] + adp c ADP C10H12N5O10P2 [cytosol] + h c H+ [cytosol] + pgp140 p Phosphatidylglycerophosphate (ditetradecanoyl, n-C14:0) [periplasm]
   Genes: NP_217454

189. 3gmp_e⇌
   3gmp e Guanosine 3 phosphate C10H12N5O8P [extracellular space] -> 3gmp_e_Guanosine 3 phosphate C10H12N5O8P_C10H12N5O8P [outside]

190. fe3dhbzs3_e⇌
   fe3dhbzs3 e 2-3-dihydroxybenzoylserine trimer-Fe-III [extracellular space] -> fe3dhbzs3_e_2-3-dihydroxybenzoylserine trimer-Fe-III_C30FeH29N3O16 [outside]

191. ribflv_e⇌
   ribflv e Riboflavin C17H20N4O6 [extracellular space] <-> ribflv_e_Riboflavin C17H20N4O6_C17H20N4O6 [outside]

192. atp c+h2o c+pgp120 c→adp c+h c+pi c+pgp120 p
   pgp120 c Phosphatidylglycerophosphate (didodecanoyl, n-C12:0) [cytosol] + atp c ATP C10H12N5O13P3 [cytosol] + h2o c H2O H2O [cytosol] -> pi c Phosphate [cytosol] + adp c ADP C10H12N5O10P2 [cytosol] + h c H+ [cytosol] + pgp120 p Phosphatidylglycerophosphate (didodecanoyl, n-C12:0) [periplasm]
   Genes: NP_217454

193. nac e⇌nac c
   nac e Nicotinate [extracellular space] <-> nac c Nicotinate [cytosol]

194. atp c+h2o c+metsox R L p→adp c+h c+metsox R L c+pi c
   metsox R L p L-methionine-R-sulfoxide [periplasm] + atp c ATP C10H12N5O13P3 [cytosol] + h2o c H2O H2O [cytosol] -> pi c Phosphate [cytosol] + adp c ADP C10H12N5O10P2 [cytosol] + h c H+ [cytosol] + metsox R L c L-methionine-R-sulfoxide [cytosol]

195. LPS30 VL e⇌
   LPS30 VL e Periplasmic lipopolysaccharide group O:30 with a very long O antigen polysaccharide [extracellular space] -> LPS30_VL_e_Periplasmic lipopolysaccharide group O:30 with a very long O antigen polysaccharide_C2970H5292N202O1896P4 [outside]

196. atp c+h2o c+fecrm p→adp c+fecrm c+h c+pi c, EC 3.6.3.34
   fecrm p Ferrichrome [periplasm] + atp c ATP C10H12N5O13P3 [cytosol] + h2o c H2O H2O [cytosol] -> pi c Phosphate [cytosol] + adp c ADP C10H12N5O10P2 [cytosol] + h c H+ [cytosol] + fecrm c Ferrichrome [cytosol]

197. atp c+h2o c+mn2 e→adp c+h c+mn2 c+pi c, EC 3.6.3.35
   mn2 e Manganese [extracellular space] + atp c ATP C10H12N5O13P3 [cytosol] + h2o c H2O H2O [cytosol] -> pi c Phosphate [cytosol] + adp c ADP C10H12N5O10P2 [cytosol] + h c H+ [cytosol] + mn2 c Manganese [cytosol]

198. gthrd_e⇌
   gthrd e Reduced glutathione [extracellular space] -> gthrd_e_Reduced glutathione_C10H16N3O6S [outside]

199. diact c⇌diact e
   diact_c_Diacetyl C4H6O2 [cytosol] <-> diact_e_Diacetyl C4H6O2 [extracellular space]

200. atp c+h2o c+LalaDgluMdapDala p→LalaDgluMdapDala c+adp c+h c+pi c
   LalaDgluMdapDala p L-alanine-D-glutamate-meso-2,6-diaminoheptanedioate-D-alanine [periplasm] + atp c ATP C10H12N5O13P3 [cytosol] + h2o c H2O H2O [cytosol] -> pi c Phosphate [cytosol] + adp c ADP C10H12N5O10P2 [cytosol] + h c H+ [cytosol] + LalaDgluMdapDala c L-alanine-D-glutamate-meso-2,6-diaminoheptanedioate-D-alanine [cytosol]

201. atp c+h2o c+acolipa p→adp c+h c+pi c+acolipa e
   acolipa p 4-Amino-4-deoxy-L-arabinose modified core oligosaccharide lipid A [periplasm] + atp c ATP C10H12N5O13P3 [cytosol] + h2o c H2O H2O [cytosol] -> pi c Phosphate [cytosol] + adp c ADP C10H12N5O10P2 [cytosol] + h c H+ [cytosol] + acolipa e 4-Amino-4-deoxy-L-arabinose modified core oligosaccharide lipid A [extracellular space]

202. acolipa_e⇌
   acolipa e 4-Amino-4-deoxy-L-arabinose modified core oligosaccharide lipid A [extracellular space] -> acolipa_e_4-Amino-4-deoxy-L-arabinose modified core oligosaccharide lipid A_C181H314N3O103P4 [outside]

203. LPS38 VL e⇌
   LPS38 VL e Periplasmic lipopolysaccharide group O:38 with a very long O antigen polysaccharide [extracellular space] -> LPS38_VL_e_Periplasmic lipopolysaccharide group O:38 with a very long O antigen polysaccharide_C3570H6392N202O2596P4 [outside]

204. dmso_e⇌
   dmso e Dimethyl sulfoxide [extracellular space] -> dmso_e_Dimethyl sulfoxide_C2H6OS [outside]

205. LPS55 ST p⇌
   LPS55 ST p Periplasmic lipopolysaccharide group O:55 with a short O antigen polysaccharide [periplasm] -> LPS55_ST_p_Periplasmic lipopolysaccharide group O:55 with a short O antigen polysaccharide_C310H542N12O186P4 [outside]

206. LPS41 VL e⇌
   LPS41 VL e Extracellular lipopolysaccharide group O:41 with very long O antigen [extracellular space] -> LPS41_VL_e_Extracellular lipopolysaccharide group O:41 with very long O antigen_C2970H5292N202O1996P4 [outside]

207. atp c+h2o c+tungs p→adp c+h c+pi c+tungs c, EC 3.6.3.55
   tungs p Tungstate [periplasm] + atp c ATP C10H12N5O13P3 [cytosol] + h2o c H2O H2O [cytosol] -> pi c Phosphate [cytosol] + adp c ADP C10H12N5O10P2 [cytosol] + h c H+ [cytosol] + tungs c Tungstate [cytosol]

208. tartr L p⇌tartr L c
   tartr L p L-tartrate [periplasm] <-> tartr L c L-tartrate [cytosol]

209. 3ump_e⇌
   3ump e 3 UMP C9H11N2O9P [extracellular space] -> 3ump_e_3 UMP C9H11N2O9P_C9H11N2O9P [outside]

210. fe3_e⇌
   fe3 e Iron (Fe3+) [extracellular space] <-> fe3_e_Iron (Fe3+)_Fe [outside]

211. LPS2 VL e⇌
   LPS2 VL e Periplasmic lipopolysaccharide group O:2 with a very long O antigen polysaccharide [extracellular space] -> LPS2_VL_e_Periplasmic lipopolysaccharide group O:2 with a very long O antigen polysaccharide_C2570H4392N2O1796P4 [outside]

212. atp c+h2o c+gal p→adp c+gal c+h c+pi c, EC 3.6.3.17
   gal p D-Galactose [periplasm] + atp c ATP C10H12N5O13P3 [cytosol] + h2o c H2O H2O [cytosol] -> pi c Phosphate [cytosol] + adp c ADP C10H12N5O10P2 [cytosol] + h c H+ [cytosol] + gal c D-Galactose [cytosol]

213. LPS55 L p⇌
   LPS55 L p Periplasmic lipopolysaccharide group O:55 with a long O antigen polysaccharide [periplasm] -> LPS55__L_p_Periplasmic lipopolysaccharide group O:55 with a long O antigen polysaccharide_C870H1542N52O546P4 [outside]

214. LPS45 VL e⇌
   LPS45 VL e Periplasmic lipopolysaccharide group O:45 with a very long O antigen polysaccharide [extracellular space] -> LPS45_VL_e_Periplasmic lipopolysaccharide group O:45 with a very long O antigen polysaccharide_C3970H6892N102O2996P4 [outside]

215. atp c+h2o c+so4 p→adp c+h c+pi c+so4 c, EC 3.6.3.25
   so4 p Sulfate [periplasm] + atp c ATP C10H12N5O13P3 [cytosol] + h2o c H2O H2O [cytosol] -> pi c Phosphate [cytosol] + adp c ADP C10H12N5O10P2 [cytosol] + h c H+ [cytosol] + so4 c Sulfate [cytosol]
   Genes: NP_218298 and NP_216867 and NP_217874 and NP_217370

216. LPS63 VL e⇌
   LPS63 VL e Periplasmic lipopolysaccharide group O:63 with a very long O antigen polysaccharide [extracellular space] -> LPS63_VL_e_Periplasmic lipopolysaccharide group O:63 with a very long O antigen polysaccharide_C3770H6692N302O2496P4 [outside]

217. glyc3p_e⇌
   glyc3p e Glycerol 3-phosphate [extracellular space] -> glyc3p_e_Glycerol 3-phosphate_C3H7O6P [outside]

218. LPS21 VL e⇌
   LPS21 VL e Extracellular lipopolysaccharide group O:21 with a very long O antigen polysaccharide [extracellular space] -> LPS21_VL_e_Extracellular lipopolysaccharide group O:21 with a very long O antigen polysaccharide_C3770H6692N302O2596P4 [outside]

219. 12dgr140 p→12dgr140 c
   12dgr140 p 1,2-Diacyl-sn-glycerol (ditetradecanoyl, n-C14:0) [periplasm] -> 12dgr140 c 1,2-Diacyl-sn-glycerol (ditetradecanoyl, n-C14:0) [cytosol]

220. acald e⇌acald c
   acald e Acetaldehyde [extracellular space] <-> acald c Acetaldehyde [cytosol]

221. arbt_e⇌
   arbt e Arbutin C12H16O7 [extracellular space] -> arbt_e_Arbutin C12H16O7_C12H16O7 [outside]

222. minohp e→minohp p
   minohp e Myo-Inositol hexakisphosphate [extracellular space] -> minohp p Myo-Inositol hexakisphosphate [periplasm]

223. 12dgr180 p→12dgr180 c
   12dgr180 p 1,2-Diacyl-sn-glycerol (dioctadecanoyl, n-C18:0) [periplasm] -> 12dgr180 c 1,2-Diacyl-sn-glycerol (dioctadecanoyl, n-C18:0) [cytosol]

224. LPS52 VL e⇌
   LPS52 VL e Extracellular lipopolysaccharide group O:52 with a very long O antigen polysaccharide [extracellular space] -> LPS52_VL_e_Extracellular lipopolysaccharide group O:52 with a very long O antigen polysaccharide_C3470H6192N202O2496P4 [outside]

225. LPS1 3 19 VL e⇌
   LPS1 3 19 VL e Periplasmic lipopolysaccharide group O:1 3 19 with a very long O antigen polysaccharide [extracellular space] -> LPS1_3_19_VL_e_Periplasmic lipopolysaccharide group O:1 3 19 with a very long O antigen polysaccharide_C1970H3392N2O1496P4 [outside]

226. halipa_e⇌
   halipa e Hepta-acylated KDO(2)-lipid (A) [extracellular space] -> halipa_e_Hepta-acylated KDO(2)-lipid (A)_C126H226N2O40P2 [outside]

227. LPS18 VL e⇌
   LPS18 VL e Extracellular lipopolysaccharide group O:18 with a very long O antigen polysaccharide [extracellular space] -> LPS18_VL_e_Extracellular lipopolysaccharide group O:18 with a very long O antigen polysaccharide_C2770H4992N102O2096P4 [outside]

228. LPS6 14 L e⇌
   LPS6 14 L e Extracellular lipopolysaccharide group O:6 14 with a long O antigen polysaccharide [extracellular space] -> LPS6_14__L_e_Extracellular lipopolysaccharide group O:6 14 with a long O antigen polysaccharide_C820H1467N27O596P4 [outside]

229. atp c+h2o c+malthx p→adp c+h c+malthx c+pi c
   malthx p Maltohexaose [periplasm] + atp c ATP C10H12N5O13P3 [cytosol] + h2o c H2O H2O [cytosol] -> pi c Phosphate [cytosol] + adp c ADP C10H12N5O10P2 [cytosol] + h c H+ [cytosol] + malthx c Maltohexaose [cytosol]

230. ppa_e⇌
   ppa e Propionate (n-C3:0) [extracellular space] -> ppa_e_Propionate (n-C3:0)_C3H5O2 [outside]

231. glyc2p_e⇌
   glyc2p e Glycerol 2-phosphate [extracellular space] -> glyc2p_e_Glycerol 2-phosphate_C3H7O6P [outside]

232. atp c+h2o c+cys D p→adp c+cys D c+h c+pi c
   cys D p D-Cysteine [periplasm] + atp c ATP C10H12N5O13P3 [cytosol] + h2o c H2O H2O [cytosol] -> pi c Phosphate [cytosol] + adp c ADP C10H12N5O10P2 [cytosol] + h c H+ [cytosol] + cys D c D-Cysteine [cytosol]

233. LPS4 L e⇌
   LPS4 L e Periplasmic lipopolysaccharide group O:XX with a long O antigen polysaccharide [extracellular space] -> LPS4__L_e_Periplasmic lipopolysaccharide group O:XX with a long O antigen polysaccharide_C770H1317N2O521P4 [outside]

234. kokdolipidA_e⇌
   kokdolipidA e KO-KDO-LIPID A [extracellular space] -> kokdolipidA_e_KO-KDO-LIPID A_C110H196N2O40P2 [outside]

235. LPS9 46 27 VL p⇌
   LPS9 46 27 VL p Periplasmic lipopolysaccharide group O:9 46 27 with a very long O antigen polysaccharide [periplasm] -> LPS9_46_27_VL_p_Periplasmic lipopolysaccharide group O:9 46 27 with a very long O antigen polysaccharide_C2570H4392N2O1796P4 [outside]

236. LPS2 L e⇌
   LPS2 L e Extracellular lipopolysaccharide group O:2 with a long O antigen polysaccharide [extracellular space] -> LPS2__L_e_Extracellular lipopolysaccharide group O:2 with a long O antigen polysaccharide_C770H1317N2O521P4 [outside]

237. 3mbal c⇌3mbal e
   3mbal c 3 methylbutanal [cytosol] <-> 3mbal e 3 methylbutanal [extracellular space]

238. 3mbal_e⇌
   3mbal e 3 methylbutanal [extracellular space] -> 3mbal_e_3 methylbutanal_C5H10O [outside]

239. LPS67_e⇌
   LPS67 e Lipopolysaccharide O:67: Lipid A - [galactose-(beta1->3)-galactofuranose-(alpha1->3)] 20 [extracellular space] -> LPS67_e_Lipopolysaccharide O:67: Lipid A - [galactose-(beta1->3)-galactofuranose-(alpha1->3)] 20 _C296H523N2O201P4 [outside]

240. udcpo4min p→udcpo4min e
   udcpo4min p Undecaprenyl diphosphate galactose-rhamnose-mannose min [periplasm] -> udcpo4min e Undecaprenyl diphosphate galactose-rhamnose-mannose min [extracellular space]

241. udcpo4min_e⇌
   udcpo4min e Undecaprenyl diphosphate galactose-rhamnose-mannose min [extracellular space] -> udcpo4min_e_Undecaprenyl diphosphate galactose-rhamnose-mannose min_C73H122O21P2 [outside]

242. atp c+h2o c+pg161 c→adp c+h c+pi c+pg161 p
   pg161 c Phosphatidylglycerol (dihexadec-9-enoyl, n-C16:1) [cytosol] + atp c ATP C10H12N5O13P3 [cytosol] + h2o c H2O H2O [cytosol] -> pi c Phosphate [cytosol] + adp c ADP C10H12N5O10P2 [cytosol] + pg161 p Phosphatidylglycerol (dihexadec-9-enoyl, n-C16:1) [periplasm] + h c H+ [cytosol]
   Genes: NP_217454

243. LPS4 ST e⇌
   LPS4 ST e Extracellular lipopolysaccharide group O:XX with a short O antigen polysaccharide [extracellular space] -> LPS4_ST_e_Extracellular lipopolysaccharide group O:XX with a short O antigen polysaccharide_C290H497N2O181P4 [outside]

244. sucr_e⇌
   sucr e Sucrose C12H22O11 [extracellular space] -> sucr_e_Sucrose C12H22O11_C12H22O11 [outside]

245. LPS2 ST e⇌
   LPS2 ST e Periplasmic lipopolysaccharide group O:2 with a short O antigen polysaccharide [extracellular space] -> LPS2_ST_e_Periplasmic lipopolysaccharide group O:2 with a short O antigen polysaccharide_C290H497N2O181P4 [outside]

246. 2pg_e⇌
   2pg e D-Glycerate 2-phosphate [extracellular space] -> 2pg_e_D-Glycerate 2-phosphate_C3H4O7P [outside]

247. LPS55 VL p⇌
   LPS55 VL p Periplasmic lipopolysaccharide group O:55 with a very long O antigen polysaccharide [periplasm] -> LPS55_VL_p_Periplasmic lipopolysaccharide group O:55 with a very long O antigen polysaccharide_C2970H5292N202O1896P4 [outside]

248. h2o e⇌h2o c
   h2o e H2O H2O [extracellular space] <-> h2o c H2O H2O [cytosol]

249. raffin_e⇌
   raffin e Raffinose C18H32O16 [extracellular space] -> raffin_e_Raffinose C18H32O16_C18H32O16 [outside]

250. n2o_e⇌
   n2o e Nitrous oxide [extracellular space] -> n2o_e_Nitrous oxide_N2O [outside]

251. atp c+h2o c+zn2 e→adp c+h c+pi c+zn2 c, EC 3.6.3.5
   zn2 e Zinc [extracellular space] + atp c ATP C10H12N5O13P3 [cytosol] + h2o c H2O H2O [cytosol] -> pi c Phosphate [cytosol] + adp c ADP C10H12N5O10P2 [cytosol] + h c H+ [cytosol] + zn2 c Zinc [cytosol]

252. atp c+h2o c+zn2 c→adp c+h c+pi c+zn2 p, EC 3.6.3.5
   zn2 c Zinc [cytosol] + atp c ATP C10H12N5O13P3 [cytosol] + h2o c H2O H2O [cytosol] -> pi c Phosphate [cytosol] + adp c ADP C10H12N5O10P2 [cytosol] + h c H+ [cytosol] + zn2 p Zinc [periplasm]
   Genes: NP_217460 or NP_218065 or YP_177889 or NP_215397

253. atp c+h2o c+hg2 c→adp c+h c+pi c+hg2 p
   atp c ATP C10H12N5O13P3 [cytosol] + h2o c H2O H2O [cytosol] + hg2 c Mercury charged 2 Hg [cytosol] -> pi c Phosphate [cytosol] + adp c ADP C10H12N5O10P2 [cytosol] + h c H+ [cytosol] + hg2 p Mercury charged 2 Hg [periplasm]
   Genes: NP_217460 or NP_218065 or YP_177889 or NP_215397

254. bzal c⇌bzal e
   bzal c Benzaldehyde [cytosol] <-> bzal e Benzaldehyde [extracellular space]

255. atp c+h2o c+cpgn p→adp c+cpgn c+h c+pi c
   cpgn p Coprogen [periplasm] + atp c ATP C10H12N5O13P3 [cytosol] + h2o c H2O H2O [cytosol] -> pi c Phosphate [cytosol] + adp c ADP C10H12N5O10P2 [cytosol] + h c H+ [cytosol] + cpgn c Coprogen [cytosol]

256. 6apa_e⇌
   6apa e 6 Aminopenicillanic acid C8H12N2O3S [extracellular space] -> 6apa_e_6 Aminopenicillanic acid C8H12N2O3S_C8H12N2O3S [outside]

257. atp c+h2o c+pa120 c→adp c+h c+pi c+pa120 p
   pa120 c 1,2-didodecanoyl-sn-glycerol 3-phosphate [cytosol] + atp c ATP C10H12N5O13P3 [cytosol] + h2o c H2O H2O [cytosol] -> pi c Phosphate [cytosol] + adp c ADP C10H12N5O10P2 [cytosol] + h c H+ [cytosol] + pa120 p 1,2-didodecanoyl-sn-glycerol 3-phosphate [periplasm]
   Genes: NP_217454

258. hxa_e⇌
   hxa e Hexanoate (n-C6:0) [extracellular space] -> hxa_e_Hexanoate (n-C6:0)_C6H11O2 [outside]

259. feoxam_e⇌
   feoxam e Generic ferrioxamine-Fe-III [extracellular space] -> feoxam_e_Generic ferrioxamine-Fe-III_C25H46FeN6O8 [outside]

260. atp c+h2o c+feoxam p→adp c+feoxam c+h c+pi c
   feoxam p Generic ferrioxamine-Fe-III [periplasm] + atp c ATP C10H12N5O13P3 [cytosol] + h2o c H2O H2O [cytosol] -> pi c Phosphate [cytosol] + adp c ADP C10H12N5O10P2 [cytosol] + h c H+ [cytosol] + feoxam c Generic ferrioxamine-Fe-III [cytosol]

261. 4hba_c⇌
   4hba c 4-Hydroxy-benzyl alcohol [cytosol] -> 4hba_c_4-Hydroxy-benzyl alcohol_C7H8O2 [outside]

262. feroxB p⇌feroxB c
   feroxB p Ferrioxamine-B [periplasm] <-> feroxB c Ferrioxamine-B [cytosol]

263. aso3 c+atp c+h2o c→adp c+h c+pi c+aso3 p, EC 3.6.3.16
   aso3 c Arsenite [cytosol] + atp c ATP C10H12N5O13P3 [cytosol] + h2o c H2O H2O [cytosol] -> pi c Phosphate [cytosol] + adp c ADP C10H12N5O10P2 [cytosol] + h c H+ [cytosol] + aso3 p Arsenite [periplasm]
   Genes: NP_216891 or NP_217252

264. LPS43 VL e⇌
   LPS43 VL e Periplasmic lipopolysaccharide group O:43 with a very long O antigen polysaccharide [extracellular space] -> LPS43_VL_e_Periplasmic lipopolysaccharide group O:43 with a very long O antigen polysaccharide_C3570H6392N202O2496P4 [outside]

265. LPS9 46 VL e⇌
   LPS9 46 VL e Lipopolysaccharide O:9 46: Lipid A - [Undecaprenyl-diphosphate-galactose-(alpha 1->3)-rhamnose-(alpha 1->4)-mannose-(alpha1->3)-tyvelose] 100 [extracellular space] -> LPS9_46_VL_e_Lipopolysaccharide O:9 46: Lipid A - [Undecaprenyl-diphosphate-galactose-(alpha 1->3)-rhamnose-(alpha 1->4)-mannose-(alpha1->3)-tyvelose] 100_C2570H4392N2O1796P4 [outside]

266. atp c+cu c+h2o c→adp c+h c+pi c+cu p, EC 3.6.3.54
   cu c Cu+ [cytosol] + atp c ATP C10H12N5O13P3 [cytosol] + h2o c H2O H2O [cytosol] -> pi c Phosphate [cytosol] + adp c ADP C10H12N5O10P2 [cytosol] + h c H+ [cytosol] + cu p Cu+ [periplasm]
   Genes: YP_177889 or NP_215397

267. chitob e→chitob p
   chitob e Chitobiose C16H28N2O11 [extracellular space] -> chitob p Chitobiose C16H28N2O11 [periplasm]

268. acgal1p_e⇌
   acgal1p e N-Acetyl-D-galactosamine 1-phosphate [extracellular space] -> acgal1p_e_N-Acetyl-D-galactosamine 1-phosphate_C8H14NO9P [outside]

269. LPS16 ST e⇌
   LPS16 ST e Extracellular lipopolysaccharide group O:16 with a short O antigen polysaccharide [extracellular space] -> LPS16_ST_e_Extracellular lipopolysaccharide group O:16 with a short O antigen polysaccharide_C340H597N12O211P4 [outside]

270. atp c+h2o c+pg141 c→adp c+h c+pi c+pg141 p
   pg141 c Phosphatidylglycerol (ditetradec-7-enoyl, n-C14:1) [cytosol] + atp c ATP C10H12N5O13P3 [cytosol] + h2o c H2O H2O [cytosol] -> pi c Phosphate [cytosol] + adp c ADP C10H12N5O10P2 [cytosol] + h c H+ [cytosol] + pg141 p Phosphatidylglycerol (ditetradec-7-enoyl, n-C14:1) [periplasm]
   Genes: NP_217454

271. nmn_e⇌
   nmn e NMN C11H14N2O8P [extracellular space] -> nmn_e_NMN C11H14N2O8P_C11H14N2O8P [outside]

272. h2o c+nmn p→h c+ncam c+r5p c, EC 3.2.2.14
   nmn p NMN C11H14N2O8P [periplasm] + h2o c H2O H2O [cytosol] -> ncam c Nicotinamide [cytosol] + r5p c Alpha-D-Ribose 5-phosphate [cytosol] + h c H+ [cytosol]

273. LPS8 VL e⇌
   LPS8 VL e Periplasmic lipopolysaccharide group O:8 with a very long O antigen polysaccharide [extracellular space] -> LPS8_VL_e_Periplasmic lipopolysaccharide group O:8 with a very long O antigen polysaccharide_C3370H5892N2O2396P4 [outside]

274. gal1p_e⇌
   gal1p e Alpha-D-Galactose 1-phosphate [extracellular space] -> gal1p_e_Alpha-D-Galactose 1-phosphate_C6H11O9P [outside]

275. atp c+h2o c+pgp160 c→adp c+h c+pi c+pgp160 p
   pgp160 c Phosphatidylglycerophosphate (dihexadecanoyl, n-C16:0) [cytosol] + atp c ATP C10H12N5O13P3 [cytosol] + h2o c H2O H2O [cytosol] -> pi c Phosphate [cytosol] + adp c ADP C10H12N5O10P2 [cytosol] + h c H+ [cytosol] + pgp160 p Phosphatidylglycerophosphate (dihexadecanoyl, n-C16:0) [periplasm]
   Genes: NP_217454

276. hdca_e⇌
   hdca e Hexadecanoate (n-C16:0) [extracellular space] -> hdca_e_Hexadecanoate (n-C16:0)_C16H31O2 [outside] Closed in the default model.

277. atp c+h2o c+pgp180 c→adp c+h c+pi c+pgp180 p
   pgp180 c Phosphatidylglycerophosphate (dioctadecanoyl, n-C18:0) [cytosol] + atp c ATP C10H12N5O13P3 [cytosol] + h2o c H2O H2O [cytosol] -> pi c Phosphate [cytosol] + adp c ADP C10H12N5O10P2 [cytosol] + h c H+ [cytosol] + pgp180 p Phosphatidylglycerophosphate (dioctadecanoyl, n-C18:0) [periplasm]
   Genes: NP_217454

278. LPS65 VL e⇌
   LPS65 VL e Periplasmic lipopolysaccharide group O:65 with a very long O antigen polysaccharide [extracellular space] -> LPS65_VL_e_Periplasmic lipopolysaccharide group O:65 with a very long O antigen polysaccharide_C2970H5292N202O2096P4 [outside]

279. 12dgr120 p→12dgr120 c
   12dgr120 p 1,2-Diacyl-sn-glycerol (didodecanoyl, n-C12:0) [periplasm] -> 12dgr120 c 1,2-Diacyl-sn-glycerol (didodecanoyl, n-C12:0) [cytosol]

280. h2o2_e⇌
   h2o2_e_Hydrogen peroxide_H2O2 [outside] -> h2o2 e Hydrogen peroxide [extracellular space]

281. LPS53 L e⇌
   LPS53 L e Extracellular lipopolysaccharide group O:53 with a very long O antigen polysaccharide [extracellular space] -> LPS53__L_e_Extracellular lipopolysaccharide group O:53 with a very long O antigen polysaccharide_C870H1542N52O571P4 [outside]

282. atp c+h2o c+enlipa p→adp c+h c+pi c+enlipa e
   enlipa p Phosphoethanolamine KDO(2)-lipid (A) [periplasm] + atp c ATP C10H12N5O13P3 [cytosol] + h2o c H2O H2O [cytosol] -> pi c Phosphate [cytosol] + adp c ADP C10H12N5O10P2 [cytosol] + h c H+ [cytosol] + enlipa e Phosphoethanolamine KDO(2)-lipid (A) [extracellular space]

283. enlipa_e⇌
   enlipa e Phosphoethanolamine KDO(2)-lipid (A) [extracellular space] -> enlipa_e_Phosphoethanolamine KDO(2)-lipid (A)_C112H202N3O42P3 [outside]

284. atp c+h2o c+all D p→adp c+all D c+h c+pi c
   all D p D-Allose [periplasm] + atp c ATP C10H12N5O13P3 [cytosol] + h2o c H2O H2O [cytosol] -> pi c Phosphate [cytosol] + adp c ADP C10H12N5O10P2 [cytosol] + h c H+ [cytosol] + all D c D-Allose [cytosol]

285. actn R e⇌actn R c
   actn R e R Acetoin C4H8O2 [extracellular space] <-> actn R c R Acetoin C4H8O2 [cytosol]

286. LPS30 L e⇌
   LPS30 L e Extracellular lipopolysaccharide group O:30 with a long O antigen polysaccharide [extracellular space] -> LPS30__L_e_Extracellular lipopolysaccharide group O:30 with a long O antigen polysaccharide_C870H1542N52O546P4 [outside]

287. LPS48 ST e⇌
   LPS48 ST e Periplasmic lipopolysaccharide group O:48 with a short O antigen polysaccharide [extracellular space] -> LPS48_ST_e_Periplasmic lipopolysaccharide group O:48 with a short O antigen polysaccharide_C315H537N22O181P4 [outside]

288. 14.0ps140 c+76.0ps160 c+4.0ps161 c+2.0ps180 c+3.0ps181 c⇌2.0ps2 ST p
   76 ps160 c Phosphatidylserine (dihexadecanoyl, n-C16:0) [cytosol] + 3 ps181 c Phosphatidylserine (dioctadec-11-enoyl, n-C18:1) [cytosol] + 4 ps161 c Phosphatidylserine (dihexadec-9-enoyl, n-C16:1) [cytosol] + 14 ps140 c Phosphatidylserine (ditetradecanoyl, n-C14:0) [cytosol] + 2 ps180 c Phosphatidylserine (dioctadecanoyl, n-C18:0) [cytosol] <-> 2 ps2_ST_p_Membrane phosphatidylserine mixture [periplasm]

289. atp c+h2o c+pa180 c→adp c+h c+pi c+pa180 p
   atp c ATP C10H12N5O13P3 [cytosol] + h2o c H2O H2O [cytosol] + pa180 c 1,2-dioctadecanoyl-sn-glycerol 3-phosphate [cytosol] -> pi c Phosphate [cytosol] + adp c ADP C10H12N5O10P2 [cytosol] + h c H+ [cytosol] + pa180 p 1,2-dioctadecanoyl-sn-glycerol 3-phosphate [periplasm]
   Genes: NP_217454

290. atp c+h2o c+met L e→adp c+h c+met L c+pi c
   met L e L-Methionine [extracellular space] + atp c ATP C10H12N5O13P3 [cytosol] + h2o c H2O H2O [cytosol] -> pi c Phosphate [cytosol] + adp c ADP C10H12N5O10P2 [cytosol] + h c H+ [cytosol] + met L c L-Methionine [cytosol]

291. atp c+h2o c+chol p→adp c+chol c+h c+pi c
   chol p Choline C5H14NO [periplasm] + atp c ATP C10H12N5O13P3 [cytosol] + h2o c H2O H2O [cytosol] -> pi c Phosphate [cytosol] + adp c ADP C10H12N5O10P2 [cytosol] + h c H+ [cytosol] + chol c Choline C5H14NO [cytosol]

292. atp c+h2o c+thm e→adp c+h c+pi c+thm c
   atp c ATP C10H12N5O13P3 [cytosol] + h2o c H2O H2O [cytosol] + thm e Thiamin [extracellular space] -> pi c Phosphate [cytosol] + adp c ADP C10H12N5O10P2 [cytosol] + h c H+ [cytosol] + thm c Thiamin [cytosol]

293. LPS53 ST e⇌
   LPS53 ST e Extracellular lipopolysaccharide group O:53 with a long O antigen polysaccharide [extracellular space] -> LPS53_ST_e_Extracellular lipopolysaccharide group O:53 with a long O antigen polysaccharide_C310H542N12O191P4 [outside]

294. LPS42 ST e⇌
   LPS42 ST e Periplasmic lipopolysaccharide group O:42 with a short O antigen polysaccharide [extracellular space] -> LPS42_ST_e_Periplasmic lipopolysaccharide group O:42 with a short O antigen polysaccharide_C340H597N12O211P4 [outside]

295. LPS52 ST e⇌
   LPS52 ST e Periplasmic lipopolysaccharide group O:52 with a short O antigen polysaccharide [extracellular space] -> LPS52_ST_e_Periplasmic lipopolysaccharide group O:52 with a short O antigen polysaccharide_C335H587N12O216P4 [outside]

296. LPS45 ST e⇌
   LPS45 ST e Periplasmic lipopolysaccharide group O:45 with a short O antigen polysaccharide [extracellular space] -> LPS45_ST_e_Periplasmic lipopolysaccharide group O:45 with a short O antigen polysaccharide_C360H622N7O241P4 [outside]

297. LPS41 ST e⇌
   LPS41 ST e Periplasmic lipopolysaccharide group O:41 with a long O antigen polysaccharide [extracellular space] -> LPS41_ST_e_Periplasmic lipopolysaccharide group O:41 with a long O antigen polysaccharide_C310H542N12O191P4 [outside]

298. LPS44 ST e⇌
   LPS44 ST e Extracellular lipopolysaccharide group O:44 with a short O antigen polysaccharide [extracellular space] -> LPS44_ST_e_Extracellular lipopolysaccharide group O:44 with a short O antigen polysaccharide_C330H577N12O231P4 [outside]

299. 12dgr161 p→12dgr161 c
   12dgr161 p 1,2-Diacyl-sn-glycerol (dihexadec-9-enoyl, n-C16:1) [periplasm] -> 12dgr161 c 1,2-Diacyl-sn-glycerol (dihexadec-9-enoyl, n-C16:1) [cytosol]

300. LPS9 46 ST e⇌
   LPS9 46 ST e Lipopolysaccharide O:9 46: Lipid A - [Undecaprenyl-diphosphate-galactose-(alpha 1->3)-rhamnose-(alpha 1->4)-mannose-(alpha1->3)-tyvelose] 15 [extracellular space] -> LPS9_46_ST_e_Lipopolysaccharide O:9 46: Lipid A - [Undecaprenyl-diphosphate-galactose-(alpha 1->3)-rhamnose-(alpha 1->4)-mannose-(alpha1->3)-tyvelose] 15_C290H497N2O181P4 [outside]

301. 12dgr141 p→12dgr141 c
   12dgr141 p 1,2-Diacyl-sn-glycerol (ditetradec-7-enoyl, n-C14:1) [periplasm] -> 12dgr141 c 1,2-Diacyl-sn-glycerol (ditetradec-7-enoyl, n-C14:1) [cytosol]

302. LPS9 46 L e⇌
   LPS9 46 L e Lipopolysaccharide O:9 46: Lipid A - [Undecaprenyl-diphosphate-galactose-(alpha 1->3)-rhamnose-(alpha 1->4)-mannose-(alpha1->3)-tyvelose] 25 [extracellular space] -> LPS9_46__L_e_Lipopolysaccharide O:9 46: Lipid A - [Undecaprenyl-diphosphate-galactose-(alpha 1->3)-rhamnose-(alpha 1->4)-mannose-(alpha1->3)-tyvelose] 25_C770H1317N2O521P4 [outside]

303. LPS59 ST e⇌
   LPS59 ST e Periplasmic lipopolysaccharide group O:59 with a short O antigen polysaccharide [extracellular space] -> LPS59_ST_e_Periplasmic lipopolysaccharide group O:59 with a short O antigen polysaccharide_C310H542N12O191P4 [outside]

304. LPS58 ST e⇌
   LPS58 ST e Extracellular lipopolysaccharide group O:58 with a short O antigen polysaccharide [extracellular space] -> LPS58_ST_e_Extracellular lipopolysaccharide group O:58 with a short O antigen polysaccharide_C330H572N22O186P4 [outside]

305. ump_e⇌
   ump e UMP C9H11N2O9P [extracellular space] -> ump_e_UMP C9H11N2O9P_C9H11N2O9P [outside]

306. LPS47 L e⇌
   LPS47 L e Periplasmic lipopolysaccharide group O:47 with a long O antigen polysaccharide [extracellular space] -> LPS47__L_e_Periplasmic lipopolysaccharide group O:47 with a long O antigen polysaccharide_C845H1592N77O521P4 [outside]

307. LPS48 L e⇌
   LPS48 L e Periplasmic lipopolysaccharide group O:48 with a long O antigen polysaccharide [extracellular space] -> LPS48__L_e_Periplasmic lipopolysaccharide group O:48 with a long O antigen polysaccharide_C895H1517N102O521P4 [outside]

308. atp c+h2o c+isetac p→adp c+h c+isetac c+pi c
   isetac p Isethionic acid [periplasm] + atp c ATP C10H12N5O13P3 [cytosol] + h2o c H2O H2O [cytosol] -> pi c Phosphate [cytosol] + adp c ADP C10H12N5O10P2 [cytosol] + h c H+ [cytosol] + isetac c Isethionic acid [cytosol]

309. pheme p→pheme e
   pheme p Protoheme C34H30FeN4O4 [periplasm] -> pheme e Protoheme C34H30FeN4O4 [extracellular space]

310. pheme_e⇌
   pheme e Protoheme C34H30FeN4O4 [extracellular space] -> pheme_e_Protoheme C34H30FeN4O4_C34H30FeN4O4 [outside]

311. quin p⇌quin c
   quin p Quinate [periplasm] <-> quin c Quinate [cytosol]

312. LPS58 L e⇌
   LPS58 L e Periplasmic lipopolysaccharide group O:58 with a long O antigen polysaccharide [extracellular space] -> LPS58__L_e_Periplasmic lipopolysaccharide group O:58 with a long O antigen polysaccharide_C970H1692N102O546P4 [outside]

313. LPS18 L e⇌
   LPS18 L e Extracellular lipopolysaccharide group O:18 with a long O antigen polysaccharide [extracellular space] -> LPS18__L_e_Extracellular lipopolysaccharide group O:18 with a long O antigen polysaccharide_C820H1467N27O596P4 [outside]

314. fe2_e⇌
   fe2 e Fe2+ mitochondria [extracellular space] <-> fe2_e_Fe2+ mitochondria_Fe [outside]

315. LPS63 ST e⇌
   LPS63 ST e Extracellular lipopolysaccharide group O:63 with a short O antigen polysaccharide [extracellular space] -> LPS63_ST_e_Extracellular lipopolysaccharide group O:63 with a short O antigen polysaccharide_C350H612N17O216P4 [outside]

316. LPS44 L e⇌
   LPS44 L e Periplasmic lipopolysaccharide group O:44 with a long O antigen polysaccharide [extracellular space] -> LPS44__L_e_Periplasmic lipopolysaccharide group O:44 with a long O antigen polysaccharide_C970H1717N52O771P4 [outside]

317. LPS30 ST e⇌
   LPS30 ST e Extracellular lipopolysaccharide group O:30 with a short O antigen polysaccharide [extracellular space] -> LPS30_ST_e_Extracellular lipopolysaccharide group O:30 with a short O antigen polysaccharide_C310H542N12O186P4 [outside]

318. LPS42 L e⇌
   LPS42 L e Extracellular lipopolysaccharide group O:42 with a long O antigen polysaccharide [extracellular space] -> LPS42__L_e_Extracellular lipopolysaccharide group O:42 with a long O antigen polysaccharide_C1020H1817N52O671P4 [outside]

319. LPS52 L e⇌
   LPS52 L e Periplasmic lipopolysaccharide group O:52 with a long O antigen polysaccharide [extracellular space] -> LPS52__L_e_Periplasmic lipopolysaccharide group O:52 with a long O antigen polysaccharide_C995H1767N52O696P4 [outside]

320. h2o_e⇌
   h2o e H2O H2O [extracellular space] <-> h2o_e_H2O H2O_H2O [outside]

321. LPS3 10 ST e⇌
   LPS3 10 ST e Periplasmic lipopolysaccharide group O:3 10 with a short O antigen polysaccharide [extracellular space] -> LPS3_10_ST_e_Periplasmic lipopolysaccharide group O:3 10 with a short O antigen polysaccharide_C270H457N2O171P4 [outside]

322. atp c+h2o c+fe3hox p→adp c+fe3hox c+h c+pi c
   fe3hox p Fe(III)hydroxamate [periplasm] + atp c ATP C10H12N5O13P3 [cytosol] + h2o c H2O H2O [cytosol] -> pi c Phosphate [cytosol] + adp c ADP C10H12N5O10P2 [cytosol] + h c H+ [cytosol] + fe3hox c Fe(III)hydroxamate [cytosol]

323. salcn_e⇌
   salcn e Salicin C13H18O7 [extracellular space] -> salcn_e_Salicin C13H18O7_C13H18O7 [outside]

324. thym_e⇌
   thym e Thymine C5H6N2O2 [extracellular space] -> thym_e_Thymine C5H6N2O2_C5H6N2O2 [outside]

325. atp c+h2o c+tsul p→adp c+h c+pi c+tsul c, EC 3.6.3.25
   tsul p Thiosulfate [periplasm] + atp c ATP C10H12N5O13P3 [cytosol] + h2o c H2O H2O [cytosol] -> pi c Phosphate [cytosol] + adp c ADP C10H12N5O10P2 [cytosol] + h c H+ [cytosol] + tsul c Thiosulfate [cytosol]
   Genes: NP_218298 and NP_216867 and NP_217874 and NP_217370

326. LPS1 3 19 L e⇌
   LPS1 3 19 L e Extracellular lipopolysaccharide group O:1 3 19 with a long O antigen polysaccharide [extracellular space] -> LPS1_3_19__L_e_Extracellular lipopolysaccharide group O:1 3 19 with a long O antigen polysaccharide_C620H1067N2O446P4 [outside]

327. LPS6 14 VL e⇌
   LPS6 14 VL e Periplasmic lipopolysaccharide group O:6 14 with a very long O antigen polysaccharide [extracellular space] -> LPS6_14_VL_e_Periplasmic lipopolysaccharide group O:6 14 with a very long O antigen polysaccharide_C2770H4992N102O2096P4 [outside]

328. r5p_e⇌
   r5p e Alpha-D-Ribose 5-phosphate [extracellular space] -> r5p_e_Alpha-D-Ribose 5-phosphate_C5H9O8P [outside]

329. atp c+h2o c+pa140 c→adp c+h c+pi c+pa140 p
   pa140 c 1,2-ditetradecanoyl-sn-glycerol 3-phosphate [cytosol] + atp c ATP C10H12N5O13P3 [cytosol] + h2o c H2O H2O [cytosol] -> pi c Phosphate [cytosol] + adp c ADP C10H12N5O10P2 [cytosol] + h c H+ [cytosol] + pa140 p 1,2-ditetradecanoyl-sn-glycerol 3-phosphate [periplasm]
   Genes: NP_217454

330. LPS66 L e⇌
   LPS66 L e Periplasmic lipopolysaccharide group O:66 with a long O antigen polysaccharide [extracellular space] -> LPS66__L_e_Periplasmic lipopolysaccharide group O:66 with a long O antigen polysaccharide_C1020H1817N52O721P4 [outside]

331. eca4colipa p→eca4colipa e
   eca4colipa p (enterobacterial common antigen)x4 core oligosaccharide lipid A [periplasm] -> eca4colipa e (enterobacterial common antigen)x4 core oligosaccharide lipid A [extracellular space]

332. eca4colipa_e⇌
   eca4colipa e (enterobacterial common antigen)x4 core oligosaccharide lipid A [extracellular space] -> eca4colipa_e_(enterobacterial common antigen)x4 core oligosaccharide lipid A_C272H447N14O160P4 [outside]

333. atp c+h2o c+fe3dhbzs3 p→adp c+h c+pi c+fe3dhbzs3 c
   fe3dhbzs3 p 2-3-dihydroxybenzoylserine trimer-Fe-III [periplasm] + atp c ATP C10H12N5O13P3 [cytosol] + h2o c H2O H2O [cytosol] -> pi c Phosphate [cytosol] + adp c ADP C10H12N5O10P2 [cytosol] + h c H+ [cytosol] + fe3dhbzs3 c 2-3-dihydroxybenzoylserine trimer-Fe-III [cytosol]

334. atp c+h2o c+feenter p→adp c+feenter c+h c+pi c, EC 3.6.3.34
   feenter p Fe-enterobactin [periplasm] + atp c ATP C10H12N5O13P3 [cytosol] + h2o c H2O H2O [cytosol] -> feenter c Fe-enterobactin [cytosol] + pi c Phosphate [cytosol] + adp c ADP C10H12N5O10P2 [cytosol] + h c H+ [cytosol]

335. 3ntym_e⇌
   3ntym e 3 Nitrotyramine C8H15N2 [extracellular space] -> 3ntym_e_3 Nitrotyramine C8H15N2_C8H15N2 [outside]

336. atp c+h2o c+thr L p→adp c+h c+pi c+thr L c
   thr L p L-Threonine [periplasm] + atp c ATP C10H12N5O13P3 [cytosol] + h2o c H2O H2O [cytosol] -> pi c Phosphate [cytosol] + adp c ADP C10H12N5O10P2 [cytosol] + thr L c L-Threonine [cytosol] + h c H+ [cytosol]

337. LPS18 ST e⇌
   LPS18 ST e Periplasmic lipopolysaccharide group O:18 with a short O antigen polysaccharide [extracellular space] -> LPS18_ST_e_Periplasmic lipopolysaccharide group O:18 with a short O antigen polysaccharide_C300H527N7O196P4 [outside]

338. atp c+h2o c+fe3dhbzs p→adp c+fe3dhbzs c+h c+pi c
   fe3dhbzs p Ferric 2,3-dihydroxybenzoylserine [periplasm] + atp c ATP C10H12N5O13P3 [cytosol] + h2o c H2O H2O [cytosol] -> pi c Phosphate [cytosol] + adp c ADP C10H12N5O10P2 [cytosol] + h c H+ [cytosol] + fe3dhbzs c Ferric 2,3-dihydroxybenzoylserine [cytosol]

339. atp c+h2o c+pe180 c→adp c+h c+pi c+pe180 p
   pe180 c Phosphatidylethanolamine (dioctadecanoyl, n-C18:0) [cytosol] + atp c ATP C10H12N5O13P3 [cytosol] + h2o c H2O H2O [cytosol] -> pi c Phosphate [cytosol] + adp c ADP C10H12N5O10P2 [cytosol] + pe180 p Phosphatidylethanolamine (dioctadecanoyl, n-C18:0) [periplasm] + h c H+ [cytosol]
   Genes: NP_217454

Subsystem: Transport